BiGG (Jingyi-Cai/OptME): Triacylglycerol biosynthesis (part 8 of 11)
Organism: an organism or community that the file does not name
1115 reactions.
The model file names no subsystems; reactions are grouped by the subsystem or pathway that their identifiers have in BiGG, VMH, KEGG or MetaCyc, so a group may be only a fragment of its pathway.

reaction | equation | compartment | EC | gene rule | PMID
PLDAGAT_DHA_EPA_DHA_PE_12_c: Phospholipid: diacylglycerol acyltransferase (22:6(4Z,7Z,10Z,13Z,16Z,19Z)/20:5(5Z,8Z,11Z,14Z,17Z)/22:6(4Z,7Z,10Z,13Z,16Z,19Z)) | 1,2-Diacyl-sn-glycerol(22:6(4Z,7Z,10Z,13Z,16Z,19Z)/20:5(5Z,8Z,11Z,14Z,17Z)) + Phosphatidylethanolamine(18:0/22:6(4Z,7Z,10Z,13Z,16Z,19Z)) -> 1-Acyl-sn-glycero-3-phosphoethanolamine (n-C18:0) + Triacylglycerol (22:6(4Z,7Z,10Z,13Z,16Z,19Z)/20:5(5Z,8Z,11Z,14Z,17Z)/22:6(4Z,7Z,10Z,13Z,16Z,19Z)) | cytosol | - | - | -
PLDAGAT_DHA_EPA_DHA_PE_15_c: Phospholipid: diacylglycerol acyltransferase (22:6(4Z,7Z,10Z,13Z,16Z,19Z)/20:5(5Z,8Z,11Z,14Z,17Z)/22:6(4Z,7Z,10Z,13Z,16Z,19Z)) | 1,2-Diacyl-sn-glycerol(22:6(4Z,7Z,10Z,13Z,16Z,19Z)/20:5(5Z,8Z,11Z,14Z,17Z)) + Phosphatidylethanolamine(22:6(4Z,7Z,10Z,13Z,16Z,19Z)/22:6(4Z,7Z,10Z,13Z,16Z,19Z)) -> 1-22:6(4Z,7Z,10Z,13Z,16Z,19Z)-2-lysophosphatidylethanolamine + Triacylglycerol (22:6(4Z,7Z,10Z,13Z,16Z,19Z)/20:5(5Z,8Z,11Z,14Z,17Z)/22:6(4Z,7Z,10Z,13Z,16Z,19Z)) | cytosol | - | - | -
PLDAGAT_DHA_EPA_DHA_PE_16_c: Phospholipid: diacylglycerol acyltransferase (22:6(4Z,7Z,10Z,13Z,16Z,19Z)/20:5(5Z,8Z,11Z,14Z,17Z)/22:6(4Z,7Z,10Z,13Z,16Z,19Z)) | 1,2-Diacyl-sn-glycerol(22:6(4Z,7Z,10Z,13Z,16Z,19Z)/20:5(5Z,8Z,11Z,14Z,17Z)) + Phosphatidylethanolamine(18:2(9Z,12Z)/22:6(4Z,7Z,10Z,13Z,16Z,19Z)) -> 1-18:2(9Z,12Z)-2-lysophosphatidylethanolamine + Triacylglycerol (22:6(4Z,7Z,10Z,13Z,16Z,19Z)/20:5(5Z,8Z,11Z,14Z,17Z)/22:6(4Z,7Z,10Z,13Z,16Z,19Z)) | cytosol | - | - | -
PLDAGAT_MYRS_EPA_GLNA_PC_1_c: Phospholipid: diacylglycerol acyltransferase (14:0/20:5(5Z,8Z,11Z,14Z,17Z)/18:3(6Z,9Z,12Z)) | 1,2-Diacyl-sn-glycerol(14:0/20:5(5Z,8Z,11Z,14Z,17Z)) + Phosphatidylcholine(14:0/18:3(6Z,9Z,12Z)) -> 1-14:0-2-lysophosphatidylcholine + Triacylglycerol (14:0/20:5(5Z,8Z,11Z,14Z,17Z)/18:3(6Z,9Z,12Z)) | cytosol | - | - | -
PLDAGAT_MYRS_EPA_GLNA_PC_2_c: Phospholipid: diacylglycerol acyltransferase (14:0/20:5(5Z,8Z,11Z,14Z,17Z)/18:3(6Z,9Z,12Z)) | 1,2-Diacyl-sn-glycerol(14:0/20:5(5Z,8Z,11Z,14Z,17Z)) + Phosphatidylcholine(16:0/18:3(6Z,9Z,12Z)) -> 1-16:0-2-lysophosphatidylcholine + Triacylglycerol (14:0/20:5(5Z,8Z,11Z,14Z,17Z)/18:3(6Z,9Z,12Z)) | cytosol | - | - | -
PLDAGAT_MYRS_EPA_GLNA_PC_4_c: Phospholipid: diacylglycerol acyltransferase (14:0/20:5(5Z,8Z,11Z,14Z,17Z)/18:3(6Z,9Z,12Z)) | 1,2-Diacyl-sn-glycerol(14:0/20:5(5Z,8Z,11Z,14Z,17Z)) + Phosphatidylcholine(18:0/18:3(6Z,9Z,12Z)) -> 1-18:0-2-lysophosphatidylcholine + Triacylglycerol (14:0/20:5(5Z,8Z,11Z,14Z,17Z)/18:3(6Z,9Z,12Z)) | cytosol | - | - | -
PLDAGAT_MYRS_EPA_GLNA_PC_5_c: Phospholipid: diacylglycerol acyltransferase (14:0/20:5(5Z,8Z,11Z,14Z,17Z)/18:3(6Z,9Z,12Z)) | 1,2-Diacyl-sn-glycerol(14:0/20:5(5Z,8Z,11Z,14Z,17Z)) + Phosphatidylcholine(18:2(9Z,12Z)/18:3(6Z,9Z,12Z)) -> 1-18:2(9Z,12Z)-2-lysophosphatidylcholine + Triacylglycerol (14:0/20:5(5Z,8Z,11Z,14Z,17Z)/18:3(6Z,9Z,12Z)) | cytosol | - | - | -
PLDAGAT_MYRS_EPA_GLNA_PC_7_c: Phospholipid: diacylglycerol acyltransferase (14:0/20:5(5Z,8Z,11Z,14Z,17Z)/18:3(6Z,9Z,12Z)) | 1,2-Diacyl-sn-glycerol(14:0/20:5(5Z,8Z,11Z,14Z,17Z)) + Phosphatidylcholine(20:5(5Z,8Z,11Z,14Z,17Z)/18:3(6Z,9Z,12Z)) -> 1-20:5(5Z,8Z,11Z,14Z,17Z)-2-lysophosphatidylcholine + Triacylglycerol (14:0/20:5(5Z,8Z,11Z,14Z,17Z)/18:3(6Z,9Z,12Z)) | cytosol | - | - | -
PLDAGAT_MYRS_EPA_GLNA_PE_9_c: Phospholipid: diacylglycerol acyltransferase (14:0/20:5(5Z,8Z,11Z,14Z,17Z)/18:3(6Z,9Z,12Z)) | 1,2-Diacyl-sn-glycerol(14:0/20:5(5Z,8Z,11Z,14Z,17Z)) + Phosphatidylethanolamine(14:0/18:3(6Z,9Z,12Z)) -> 1-Acyl-sn-glycero-3-phosphoethanolamine (n-C14:0) + Triacylglycerol (14:0/20:5(5Z,8Z,11Z,14Z,17Z)/18:3(6Z,9Z,12Z)) | cytosol | - | - | -
PLDAGAT_MYRS_EPA_GLNA_PE_11_c: Phospholipid: diacylglycerol acyltransferase (14:0/20:5(5Z,8Z,11Z,14Z,17Z)/18:3(6Z,9Z,12Z)) | 1,2-Diacyl-sn-glycerol(14:0/20:5(5Z,8Z,11Z,14Z,17Z)) + Phosphatidylethanolamine(16:1(9Z)/18:3(6Z,9Z,12Z)) -> 1-Acyl-sn-glycero-3-phosphoethanolamine (n-C16:1) + Triacylglycerol (14:0/20:5(5Z,8Z,11Z,14Z,17Z)/18:3(6Z,9Z,12Z)) | cytosol | - | - | -
PLDAGAT_MYRS_EPA_GLNA_PE_12_c: Phospholipid: diacylglycerol acyltransferase (14:0/20:5(5Z,8Z,11Z,14Z,17Z)/18:3(6Z,9Z,12Z)) | 1,2-Diacyl-sn-glycerol(14:0/20:5(5Z,8Z,11Z,14Z,17Z)) + Phosphatidylethanolamine(18:0/18:3(6Z,9Z,12Z)) -> 1-Acyl-sn-glycero-3-phosphoethanolamine (n-C18:0) + Triacylglycerol (14:0/20:5(5Z,8Z,11Z,14Z,17Z)/18:3(6Z,9Z,12Z)) | cytosol | - | - | -
PLDAGAT_MYRS_EPA_GLNA_PE_14_c: Phospholipid: diacylglycerol acyltransferase (14:0/20:5(5Z,8Z,11Z,14Z,17Z)/18:3(6Z,9Z,12Z)) | 1,2-Diacyl-sn-glycerol(14:0/20:5(5Z,8Z,11Z,14Z,17Z)) + Phosphatidylethanolamine(18:1(9Z)/18:3(6Z,9Z,12Z)) -> 1-Acyl-sn-glycero-3-phosphoethanolamine (n-C18:1) + Triacylglycerol (14:0/20:5(5Z,8Z,11Z,14Z,17Z)/18:3(6Z,9Z,12Z)) | cytosol | - | - | -
PLDAGAT_MYRS_EPA_GLNA_PE_15_c: Phospholipid: diacylglycerol acyltransferase (14:0/20:5(5Z,8Z,11Z,14Z,17Z)/18:3(6Z,9Z,12Z)) | 1,2-Diacyl-sn-glycerol(14:0/20:5(5Z,8Z,11Z,14Z,17Z)) + Phosphatidylethanolamine(20:5(5Z,8Z,11Z,14Z,17Z)/18:3(6Z,9Z,12Z)) -> 1-20:5(5Z,8Z,11Z,14Z,17Z)-2-lysophosphatidylethanolamine + Triacylglycerol (14:0/20:5(5Z,8Z,11Z,14Z,17Z)/18:3(6Z,9Z,12Z)) | cytosol | - | - | -
PLDAGAT_MYRS_EPA_GLNA_PE_16_c: Phospholipid: diacylglycerol acyltransferase (14:0/20:5(5Z,8Z,11Z,14Z,17Z)/18:3(6Z,9Z,12Z)) | 1,2-Diacyl-sn-glycerol(14:0/20:5(5Z,8Z,11Z,14Z,17Z)) + Phosphatidylethanolamine(22:6(4Z,7Z,10Z,13Z,16Z,19Z)/18:3(6Z,9Z,12Z)) -> 1-22:6(4Z,7Z,10Z,13Z,16Z,19Z)-2-lysophosphatidylethanolamine + Triacylglycerol (14:0/20:5(5Z,8Z,11Z,14Z,17Z)/18:3(6Z,9Z,12Z)) | cytosol | - | - | -
PLDAGAT_PALM_HDE_GLNA_PC_3_c: Phospholipid: diacylglycerol acyltransferase (16:0/16:1(9Z)/18:3(6Z,9Z,12Z)) | 1,2-Diacyl-sn-glycerol(16:0/16:1(9Z)) + Phosphatidylcholine(16:1(9Z)/18:3(6Z,9Z,12Z)) -> 1-16:1(9Z)-2-lysophosphatidylcholine + Triacylglycerol (16:0/16:1(9Z)/18:3(6Z,9Z,12Z)) | cytosol | - | - | -
PLDAGAT_PALM_HDE_GLNA_PC_5_c: Phospholipid: diacylglycerol acyltransferase (16:0/16:1(9Z)/18:3(6Z,9Z,12Z)) | 1,2-Diacyl-sn-glycerol(16:0/16:1(9Z)) + Phosphatidylcholine(18:2(9Z,12Z)/18:3(6Z,9Z,12Z)) -> 1-18:2(9Z,12Z)-2-lysophosphatidylcholine + Triacylglycerol (16:0/16:1(9Z)/18:3(6Z,9Z,12Z)) | cytosol | - | - | -
PLDAGAT_PALM_HDE_GLNA_PC_6_c: Phospholipid: diacylglycerol acyltransferase (16:0/16:1(9Z)/18:3(6Z,9Z,12Z)) | 1,2-Diacyl-sn-glycerol(16:0/16:1(9Z)) + Phosphatidylcholine(18:1(9Z)/18:3(6Z,9Z,12Z)) -> 1-18:1(9Z)-2-lysophosphatidylcholine + Triacylglycerol (16:0/16:1(9Z)/18:3(6Z,9Z,12Z)) | cytosol | - | - | -
PLDAGAT_PALM_HDE_GLNA_PE_9_c: Phospholipid: diacylglycerol acyltransferase (16:0/16:1(9Z)/18:3(6Z,9Z,12Z)) | 1,2-Diacyl-sn-glycerol(16:0/16:1(9Z)) + Phosphatidylethanolamine(14:0/18:3(6Z,9Z,12Z)) -> 1-Acyl-sn-glycero-3-phosphoethanolamine (n-C14:0) + Triacylglycerol (16:0/16:1(9Z)/18:3(6Z,9Z,12Z)) | cytosol | - | - | -
PLDAGAT_PALM_HDE_GLNA_PE_12_c: Phospholipid: diacylglycerol acyltransferase (16:0/16:1(9Z)/18:3(6Z,9Z,12Z)) | 1,2-Diacyl-sn-glycerol(16:0/16:1(9Z)) + Phosphatidylethanolamine(18:0/18:3(6Z,9Z,12Z)) -> 1-Acyl-sn-glycero-3-phosphoethanolamine (n-C18:0) + Triacylglycerol (16:0/16:1(9Z)/18:3(6Z,9Z,12Z)) | cytosol | - | - | -
PLDAGAT_PALM_HDE_GLNA_PE_13_c: Phospholipid: diacylglycerol acyltransferase (16:0/16:1(9Z)/18:3(6Z,9Z,12Z)) | 1,2-Diacyl-sn-glycerol(16:0/16:1(9Z)) + Phosphatidylethanolamine(18:2(9Z,12Z)/18:3(6Z,9Z,12Z)) -> 1-18:2(9Z,12Z)-2-lysophosphatidylethanolamine + Triacylglycerol (16:0/16:1(9Z)/18:3(6Z,9Z,12Z)) | cytosol | - | - | -
PLDAGAT_PALM_HDE_GLNA_PE_16_c: Phospholipid: diacylglycerol acyltransferase (16:0/16:1(9Z)/18:3(6Z,9Z,12Z)) | 1,2-Diacyl-sn-glycerol(16:0/16:1(9Z)) + Phosphatidylethanolamine(22:6(4Z,7Z,10Z,13Z,16Z,19Z)/18:3(6Z,9Z,12Z)) -> 1-22:6(4Z,7Z,10Z,13Z,16Z,19Z)-2-lysophosphatidylethanolamine + Triacylglycerol (16:0/16:1(9Z)/18:3(6Z,9Z,12Z)) | cytosol | - | - | -
PLDAGAT_LNA_PALM_HDE_PC_3_c: Phospholipid: diacylglycerol acyltransferase (18:2(9Z,12Z)/16:0/16:1(9Z)) | 1,2-Diacyl-sn-glycerol(18:2(9Z,12Z)/16:0) + Phosphatidylcholine(16:1(9Z)/16:1(9Z)) -> 1-16:1(9Z)-2-lysophosphatidylcholine + Triacylglycerol (18:2(9Z,12Z)/16:0/16:1(9Z)) | cytosol | - | - | -
PLDAGAT_LNA_PALM_HDE_PC_4_c: Phospholipid: diacylglycerol acyltransferase (18:2(9Z,12Z)/16:0/16:1(9Z)) | 1,2-Diacyl-sn-glycerol(18:2(9Z,12Z)/16:0) + Phosphatidylcholine(18:0/16:1(9Z)) -> 1-18:0-2-lysophosphatidylcholine + Triacylglycerol (18:2(9Z,12Z)/16:0/16:1(9Z)) | cytosol | - | - | -
PLDAGAT_LNA_PALM_HDE_PC_5_c: Phospholipid: diacylglycerol acyltransferase (18:2(9Z,12Z)/16:0/16:1(9Z)) | 1,2-Diacyl-sn-glycerol(18:2(9Z,12Z)/16:0) + Phosphatidylcholine(18:1(9Z)/16:1(9Z)) -> 1-18:1(9Z)-2-lysophosphatidylcholine + Triacylglycerol (18:2(9Z,12Z)/16:0/16:1(9Z)) | cytosol | - | - | -
PLDAGAT_LNA_PALM_HDE_PC_8_c: Phospholipid: diacylglycerol acyltransferase (18:2(9Z,12Z)/16:0/16:1(9Z)) | 1,2-Diacyl-sn-glycerol(18:2(9Z,12Z)/16:0) + Phosphatidylcholine(18:2(9Z,12Z)/16:1(9Z)) -> 1-18:2(9Z,12Z)-2-lysophosphatidylcholine + Triacylglycerol (18:2(9Z,12Z)/16:0/16:1(9Z)) | cytosol | - | - | -
PLDAGAT_LNA_PALM_HDE_PE_10_c: Phospholipid: diacylglycerol acyltransferase (18:2(9Z,12Z)/16:0/16:1(9Z)) | 1,2-Diacyl-sn-glycerol(18:2(9Z,12Z)/16:0) + Phosphatidylethanolamine(16:0/16:1(9Z)) -> 1-Acyl-sn-glycero-3-phosphoethanolamine (n-C16:0) + Triacylglycerol (18:2(9Z,12Z)/16:0/16:1(9Z)) | cytosol | - | - | -
PLDAGAT_LNA_PALM_HDE_PE_16_c: Phospholipid: diacylglycerol acyltransferase (18:2(9Z,12Z)/16:0/16:1(9Z)) | 1,2-Diacyl-sn-glycerol(18:2(9Z,12Z)/16:0) + Phosphatidylethanolamine(18:2(9Z,12Z)/16:1(9Z)) -> 1-18:2(9Z,12Z)-2-lysophosphatidylethanolamine + Triacylglycerol (18:2(9Z,12Z)/16:0/16:1(9Z)) | cytosol | - | - | -
PLDAGAT_MYRS_EPA_DHA_PC_3_c: Phospholipid: diacylglycerol acyltransferase (14:0/20:5(5Z,8Z,11Z,14Z,17Z)/22:6(4Z,7Z,10Z,13Z,16Z,19Z)) | 1,2-Diacyl-sn-glycerol(14:0/20:5(5Z,8Z,11Z,14Z,17Z)) + Phosphatidylcholine(16:1(9Z)/22:6(4Z,7Z,10Z,13Z,16Z,19Z)) -> 1-16:1(9Z)-2-lysophosphatidylcholine + Triacylglycerol (14:0/20:5(5Z,8Z,11Z,14Z,17Z)/22:6(4Z,7Z,10Z,13Z,16Z,19Z)) | cytosol | - | - | -
PLDAGAT_MYRS_EPA_DHA_PC_5_c: Phospholipid: diacylglycerol acyltransferase (14:0/20:5(5Z,8Z,11Z,14Z,17Z)/22:6(4Z,7Z,10Z,13Z,16Z,19Z)) | 1,2-Diacyl-sn-glycerol(14:0/20:5(5Z,8Z,11Z,14Z,17Z)) + Phosphatidylcholine(18:1(9Z)/22:6(4Z,7Z,10Z,13Z,16Z,19Z)) -> 1-18:1(9Z)-2-lysophosphatidylcholine + Triacylglycerol (14:0/20:5(5Z,8Z,11Z,14Z,17Z)/22:6(4Z,7Z,10Z,13Z,16Z,19Z)) | cytosol | - | - | -
PLDAGAT_MYRS_EPA_DHA_PC_6_c: Phospholipid: diacylglycerol acyltransferase (14:0/20:5(5Z,8Z,11Z,14Z,17Z)/22:6(4Z,7Z,10Z,13Z,16Z,19Z)) | 1,2-Diacyl-sn-glycerol(14:0/20:5(5Z,8Z,11Z,14Z,17Z)) + Phosphatidylcholine(20:5(5Z,8Z,11Z,14Z,17Z)/22:6(4Z,7Z,10Z,13Z,16Z,19Z)) -> 1-20:5(5Z,8Z,11Z,14Z,17Z)-2-lysophosphatidylcholine + Triacylglycerol (14:0/20:5(5Z,8Z,11Z,14Z,17Z)/22:6(4Z,7Z,10Z,13Z,16Z,19Z)) | cytosol | - | - | -
PLDAGAT_MYRS_EPA_DHA_PC_7_c: Phospholipid: diacylglycerol acyltransferase (14:0/20:5(5Z,8Z,11Z,14Z,17Z)/22:6(4Z,7Z,10Z,13Z,16Z,19Z)) | 1,2-Diacyl-sn-glycerol(14:0/20:5(5Z,8Z,11Z,14Z,17Z)) + Phosphatidylcholine(22:6(4Z,7Z,10Z,13Z,16Z,19Z)/22:6(4Z,7Z,10Z,13Z,16Z,19Z)) -> 1-22:6(4Z,7Z,10Z,13Z,16Z,19Z)-2-lysophosphatidylcholine + Triacylglycerol (14:0/20:5(5Z,8Z,11Z,14Z,17Z)/22:6(4Z,7Z,10Z,13Z,16Z,19Z)) | cytosol | - | - | -
PLDAGAT_MYRS_EPA_DHA_PE_9_c: Phospholipid: diacylglycerol acyltransferase (14:0/20:5(5Z,8Z,11Z,14Z,17Z)/22:6(4Z,7Z,10Z,13Z,16Z,19Z)) | 1,2-Diacyl-sn-glycerol(14:0/20:5(5Z,8Z,11Z,14Z,17Z)) + Phosphatidylethanolamine(14:0/22:6(4Z,7Z,10Z,13Z,16Z,19Z)) -> 1-Acyl-sn-glycero-3-phosphoethanolamine (n-C14:0) + Triacylglycerol (14:0/20:5(5Z,8Z,11Z,14Z,17Z)/22:6(4Z,7Z,10Z,13Z,16Z,19Z)) | cytosol | - | - | -
PLDAGAT_MYRS_EPA_DHA_PE_10_c: Phospholipid: diacylglycerol acyltransferase (14:0/20:5(5Z,8Z,11Z,14Z,17Z)/22:6(4Z,7Z,10Z,13Z,16Z,19Z)) | 1,2-Diacyl-sn-glycerol(14:0/20:5(5Z,8Z,11Z,14Z,17Z)) + Phosphatidylethanolamine(16:0/22:6(4Z,7Z,10Z,13Z,16Z,19Z)) -> 1-Acyl-sn-glycero-3-phosphoethanolamine (n-C16:0) + Triacylglycerol (14:0/20:5(5Z,8Z,11Z,14Z,17Z)/22:6(4Z,7Z,10Z,13Z,16Z,19Z)) | cytosol | - | - | -
PLDAGAT_MYRS_EPA_DHA_PE_13_c: Phospholipid: diacylglycerol acyltransferase (14:0/20:5(5Z,8Z,11Z,14Z,17Z)/22:6(4Z,7Z,10Z,13Z,16Z,19Z)) | 1,2-Diacyl-sn-glycerol(14:0/20:5(5Z,8Z,11Z,14Z,17Z)) + Phosphatidylethanolamine(18:1(9Z)/22:6(4Z,7Z,10Z,13Z,16Z,19Z)) -> 1-Acyl-sn-glycero-3-phosphoethanolamine (n-C18:1) + Triacylglycerol (14:0/20:5(5Z,8Z,11Z,14Z,17Z)/22:6(4Z,7Z,10Z,13Z,16Z,19Z)) | cytosol | - | - | -
PLDAGAT_MYRS_EPA_DHA_PE_16_c: Phospholipid: diacylglycerol acyltransferase (14:0/20:5(5Z,8Z,11Z,14Z,17Z)/22:6(4Z,7Z,10Z,13Z,16Z,19Z)) | 1,2-Diacyl-sn-glycerol(14:0/20:5(5Z,8Z,11Z,14Z,17Z)) + Phosphatidylethanolamine(18:2(9Z,12Z)/22:6(4Z,7Z,10Z,13Z,16Z,19Z)) -> 1-18:2(9Z,12Z)-2-lysophosphatidylethanolamine + Triacylglycerol (14:0/20:5(5Z,8Z,11Z,14Z,17Z)/22:6(4Z,7Z,10Z,13Z,16Z,19Z)) | cytosol | - | - | -
PLDAGAT_MYRS_EPA_LNA_PC_4_c: Phospholipid: diacylglycerol acyltransferase (14:0/20:5(5Z,8Z,11Z,14Z,17Z)/18:2(9Z,12Z)) | 1,2-Diacyl-sn-glycerol(14:0/20:5(5Z,8Z,11Z,14Z,17Z)) + Phosphatidylcholine(18:0/18:2(9Z,12Z)) -> 1-18:0-2-lysophosphatidylcholine + Triacylglycerol (14:0/20:5(5Z,8Z,11Z,14Z,17Z)/18:2(9Z,12Z)) | cytosol | - | - | -
PLDAGAT_MYRS_EPA_LNA_PC_5_c: Phospholipid: diacylglycerol acyltransferase (14:0/20:5(5Z,8Z,11Z,14Z,17Z)/18:2(9Z,12Z)) | 1,2-Diacyl-sn-glycerol(14:0/20:5(5Z,8Z,11Z,14Z,17Z)) + Phosphatidylcholine(18:2(9Z,12Z)/18:2(9Z,12Z)) -> 1-18:2(9Z,12Z)-2-lysophosphatidylcholine + Triacylglycerol (14:0/20:5(5Z,8Z,11Z,14Z,17Z)/18:2(9Z,12Z)) | cytosol | - | - | -
PLDAGAT_MYRS_EPA_LNA_PC_7_c: Phospholipid: diacylglycerol acyltransferase (14:0/20:5(5Z,8Z,11Z,14Z,17Z)/18:2(9Z,12Z)) | 1,2-Diacyl-sn-glycerol(14:0/20:5(5Z,8Z,11Z,14Z,17Z)) + Phosphatidylcholine(20:5(5Z,8Z,11Z,14Z,17Z)/18:2(9Z,12Z)) -> 1-20:5(5Z,8Z,11Z,14Z,17Z)-2-lysophosphatidylcholine + Triacylglycerol (14:0/20:5(5Z,8Z,11Z,14Z,17Z)/18:2(9Z,12Z)) | cytosol | - | - | -
PLDAGAT_MYRS_EPA_LNA_PE_11_c: Phospholipid: diacylglycerol acyltransferase (14:0/20:5(5Z,8Z,11Z,14Z,17Z)/18:2(9Z,12Z)) | 1,2-Diacyl-sn-glycerol(14:0/20:5(5Z,8Z,11Z,14Z,17Z)) + Phosphatidylethanolamine(16:1(9Z)/18:2(9Z,12Z)) -> 1-Acyl-sn-glycero-3-phosphoethanolamine (n-C16:1) + Triacylglycerol (14:0/20:5(5Z,8Z,11Z,14Z,17Z)/18:2(9Z,12Z)) | cytosol | - | - | -
PLDAGAT_MYRS_EPA_LNA_PE_12_c: Phospholipid: diacylglycerol acyltransferase (14:0/20:5(5Z,8Z,11Z,14Z,17Z)/18:2(9Z,12Z)) | 1,2-Diacyl-sn-glycerol(14:0/20:5(5Z,8Z,11Z,14Z,17Z)) + Phosphatidylethanolamine(18:0/18:2(9Z,12Z)) -> 1-Acyl-sn-glycero-3-phosphoethanolamine (n-C18:0) + Triacylglycerol (14:0/20:5(5Z,8Z,11Z,14Z,17Z)/18:2(9Z,12Z)) | cytosol | - | - | -
PLDAGAT_MYRS_EPA_LNA_PE_13_c: Phospholipid: diacylglycerol acyltransferase (14:0/20:5(5Z,8Z,11Z,14Z,17Z)/18:2(9Z,12Z)) | 1,2-Diacyl-sn-glycerol(14:0/20:5(5Z,8Z,11Z,14Z,17Z)) + Phosphatidylethanolamine(18:2(9Z,12Z)/18:2(9Z,12Z)) -> 1-18:2(9Z,12Z)-2-lysophosphatidylethanolamine + Triacylglycerol (14:0/20:5(5Z,8Z,11Z,14Z,17Z)/18:2(9Z,12Z)) | cytosol | - | - | -
PLDAGAT_MYRS_EPA_LNA_PE_14_c: Phospholipid: diacylglycerol acyltransferase (14:0/20:5(5Z,8Z,11Z,14Z,17Z)/18:2(9Z,12Z)) | 1,2-Diacyl-sn-glycerol(14:0/20:5(5Z,8Z,11Z,14Z,17Z)) + Phosphatidylethanolamine(18:1(9Z)/18:2(9Z,12Z)) -> 1-Acyl-sn-glycero-3-phosphoethanolamine (n-C18:1) + Triacylglycerol (14:0/20:5(5Z,8Z,11Z,14Z,17Z)/18:2(9Z,12Z)) | cytosol | - | - | -
PLDAGAT_MYRS_EPA_LNA_PE_16_c: Phospholipid: diacylglycerol acyltransferase (14:0/20:5(5Z,8Z,11Z,14Z,17Z)/18:2(9Z,12Z)) | 1,2-Diacyl-sn-glycerol(14:0/20:5(5Z,8Z,11Z,14Z,17Z)) + Phosphatidylethanolamine(22:6(4Z,7Z,10Z,13Z,16Z,19Z)/18:2(9Z,12Z)) -> 1-22:6(4Z,7Z,10Z,13Z,16Z,19Z)-2-lysophosphatidylethanolamine + Triacylglycerol (14:0/20:5(5Z,8Z,11Z,14Z,17Z)/18:2(9Z,12Z)) | cytosol | - | - | -
PLDAGAT_OLE_EPA_DHA_PC_4_c: Phospholipid: diacylglycerol acyltransferase (18:1(9Z)/20:5(5Z,8Z,11Z,14Z,17Z)/22:6(4Z,7Z,10Z,13Z,16Z,19Z)) | 1,2-Diacyl-sn-glycerol(18:1(9Z)/20:5(5Z,8Z,11Z,14Z,17Z)) + Phosphatidylcholine(18:0/22:6(4Z,7Z,10Z,13Z,16Z,19Z)) -> 1-18:0-2-lysophosphatidylcholine + Triacylglycerol (18:1(9Z)/20:5(5Z,8Z,11Z,14Z,17Z)/22:6(4Z,7Z,10Z,13Z,16Z,19Z)) | cytosol | - | - | -
PLDAGAT_OLE_EPA_DHA_PC_7_c: Phospholipid: diacylglycerol acyltransferase (18:1(9Z)/20:5(5Z,8Z,11Z,14Z,17Z)/22:6(4Z,7Z,10Z,13Z,16Z,19Z)) | 1,2-Diacyl-sn-glycerol(18:1(9Z)/20:5(5Z,8Z,11Z,14Z,17Z)) + Phosphatidylcholine(22:6(4Z,7Z,10Z,13Z,16Z,19Z)/22:6(4Z,7Z,10Z,13Z,16Z,19Z)) -> 1-22:6(4Z,7Z,10Z,13Z,16Z,19Z)-2-lysophosphatidylcholine + Triacylglycerol (18:1(9Z)/20:5(5Z,8Z,11Z,14Z,17Z)/22:6(4Z,7Z,10Z,13Z,16Z,19Z)) | cytosol | - | - | -
PLDAGAT_OLE_EPA_DHA_PE_12_c: Phospholipid: diacylglycerol acyltransferase (18:1(9Z)/20:5(5Z,8Z,11Z,14Z,17Z)/22:6(4Z,7Z,10Z,13Z,16Z,19Z)) | 1,2-Diacyl-sn-glycerol(18:1(9Z)/20:5(5Z,8Z,11Z,14Z,17Z)) + Phosphatidylethanolamine(18:0/22:6(4Z,7Z,10Z,13Z,16Z,19Z)) -> 1-Acyl-sn-glycero-3-phosphoethanolamine (n-C18:0) + Triacylglycerol (18:1(9Z)/20:5(5Z,8Z,11Z,14Z,17Z)/22:6(4Z,7Z,10Z,13Z,16Z,19Z)) | cytosol | - | - | -
PLDAGAT_OLE_EPA_DHA_PE_13_c: Phospholipid: diacylglycerol acyltransferase (18:1(9Z)/20:5(5Z,8Z,11Z,14Z,17Z)/22:6(4Z,7Z,10Z,13Z,16Z,19Z)) | 1,2-Diacyl-sn-glycerol(18:1(9Z)/20:5(5Z,8Z,11Z,14Z,17Z)) + Phosphatidylethanolamine(18:1(9Z)/22:6(4Z,7Z,10Z,13Z,16Z,19Z)) -> 1-Acyl-sn-glycero-3-phosphoethanolamine (n-C18:1) + Triacylglycerol (18:1(9Z)/20:5(5Z,8Z,11Z,14Z,17Z)/22:6(4Z,7Z,10Z,13Z,16Z,19Z)) | cytosol | - | - | -
PLDAGAT_OLE_EPA_DHA_PE_14_c: Phospholipid: diacylglycerol acyltransferase (18:1(9Z)/20:5(5Z,8Z,11Z,14Z,17Z)/22:6(4Z,7Z,10Z,13Z,16Z,19Z)) | 1,2-Diacyl-sn-glycerol(18:1(9Z)/20:5(5Z,8Z,11Z,14Z,17Z)) + Phosphatidylethanolamine(20:5(5Z,8Z,11Z,14Z,17Z)/22:6(4Z,7Z,10Z,13Z,16Z,19Z)) -> 1-20:5(5Z,8Z,11Z,14Z,17Z)-2-lysophosphatidylethanolamine + Triacylglycerol (18:1(9Z)/20:5(5Z,8Z,11Z,14Z,17Z)/22:6(4Z,7Z,10Z,13Z,16Z,19Z)) | cytosol | - | - | -
PLDAGAT_OLE_EPA_DHA_PE_16_c: Phospholipid: diacylglycerol acyltransferase (18:1(9Z)/20:5(5Z,8Z,11Z,14Z,17Z)/22:6(4Z,7Z,10Z,13Z,16Z,19Z)) | 1,2-Diacyl-sn-glycerol(18:1(9Z)/20:5(5Z,8Z,11Z,14Z,17Z)) + Phosphatidylethanolamine(18:2(9Z,12Z)/22:6(4Z,7Z,10Z,13Z,16Z,19Z)) -> 1-18:2(9Z,12Z)-2-lysophosphatidylethanolamine + Triacylglycerol (18:1(9Z)/20:5(5Z,8Z,11Z,14Z,17Z)/22:6(4Z,7Z,10Z,13Z,16Z,19Z)) | cytosol | - | - | -
PLDAGAT_HDE_PALM_LNA_PC_1_c: Phospholipid: diacylglycerol acyltransferase (16:1(9Z)/16:0/18:2(9Z,12Z)) | 1,2-Diacyl-sn-glycerol(16:1(9Z)/16:0) + Phosphatidylcholine(14:0/18:2(9Z,12Z)) -> 1-14:0-2-lysophosphatidylcholine + Triacylglycerol (16:1(9Z)/16:0/18:2(9Z,12Z)) | cytosol | - | - | -
PLDAGAT_HDE_PALM_LNA_PC_7_c: Phospholipid: diacylglycerol acyltransferase (16:1(9Z)/16:0/18:2(9Z,12Z)) | 1,2-Diacyl-sn-glycerol(16:1(9Z)/16:0) + Phosphatidylcholine(20:5(5Z,8Z,11Z,14Z,17Z)/18:2(9Z,12Z)) -> 1-20:5(5Z,8Z,11Z,14Z,17Z)-2-lysophosphatidylcholine + Triacylglycerol (16:1(9Z)/16:0/18:2(9Z,12Z)) | cytosol | - | - | -
PLDAGAT_HDE_PALM_LNA_PC_8_c: Phospholipid: diacylglycerol acyltransferase (16:1(9Z)/16:0/18:2(9Z,12Z)) | 1,2-Diacyl-sn-glycerol(16:1(9Z)/16:0) + Phosphatidylcholine(22:6(4Z,7Z,10Z,13Z,16Z,19Z)/18:2(9Z,12Z)) -> 1-22:6(4Z,7Z,10Z,13Z,16Z,19Z)-2-lysophosphatidylcholine + Triacylglycerol (16:1(9Z)/16:0/18:2(9Z,12Z)) | cytosol | - | - | -
PLDAGAT_HDE_PALM_LNA_PE_9_c: Phospholipid: diacylglycerol acyltransferase (16:1(9Z)/16:0/18:2(9Z,12Z)) | 1,2-Diacyl-sn-glycerol(16:1(9Z)/16:0) + Phosphatidylethanolamine(14:0/18:2(9Z,12Z)) -> 1-Acyl-sn-glycero-3-phosphoethanolamine (n-C14:0) + Triacylglycerol (16:1(9Z)/16:0/18:2(9Z,12Z)) | cytosol | - | - | -
PLDAGAT_HDE_PALM_LNA_PE_10_c: Phospholipid: diacylglycerol acyltransferase (16:1(9Z)/16:0/18:2(9Z,12Z)) | 1,2-Diacyl-sn-glycerol(16:1(9Z)/16:0) + Phosphatidylethanolamine(16:0/18:2(9Z,12Z)) -> 1-Acyl-sn-glycero-3-phosphoethanolamine (n-C16:0) + Triacylglycerol (16:1(9Z)/16:0/18:2(9Z,12Z)) | cytosol | - | - | -
PLDAGAT_HDE_PALM_LNA_PE_12_c: Phospholipid: diacylglycerol acyltransferase (16:1(9Z)/16:0/18:2(9Z,12Z)) | 1,2-Diacyl-sn-glycerol(16:1(9Z)/16:0) + Phosphatidylethanolamine(18:0/18:2(9Z,12Z)) -> 1-Acyl-sn-glycero-3-phosphoethanolamine (n-C18:0) + Triacylglycerol (16:1(9Z)/16:0/18:2(9Z,12Z)) | cytosol | - | - | -
PLDAGAT_HDE_PALM_LNA_PE_13_c: Phospholipid: diacylglycerol acyltransferase (16:1(9Z)/16:0/18:2(9Z,12Z)) | 1,2-Diacyl-sn-glycerol(16:1(9Z)/16:0) + Phosphatidylethanolamine(18:2(9Z,12Z)/18:2(9Z,12Z)) -> 1-18:2(9Z,12Z)-2-lysophosphatidylethanolamine + Triacylglycerol (16:1(9Z)/16:0/18:2(9Z,12Z)) | cytosol | - | - | -
PLDAGAT_HDE_PALM_LNA_PE_15_c: Phospholipid: diacylglycerol acyltransferase (16:1(9Z)/16:0/18:2(9Z,12Z)) | 1,2-Diacyl-sn-glycerol(16:1(9Z)/16:0) + Phosphatidylethanolamine(20:5(5Z,8Z,11Z,14Z,17Z)/18:2(9Z,12Z)) -> 1-20:5(5Z,8Z,11Z,14Z,17Z)-2-lysophosphatidylethanolamine + Triacylglycerol (16:1(9Z)/16:0/18:2(9Z,12Z)) | cytosol | - | - | -
PLDAGAT_MYRS_EPA_ARA_PC_1_c: Phospholipid: diacylglycerol acyltransferase (14:0/20:5(5Z,8Z,11Z,14Z,17Z)/20:4(5Z,8Z,11Z,14Z)) | 1,2-Diacyl-sn-glycerol(14:0/20:5(5Z,8Z,11Z,14Z,17Z)) + Phosphatidylcholine(14:0/20:4(5Z,8Z,11Z,14Z)) -> 1-14:0-2-lysophosphatidylcholine + Triacylglycerol (14:0/20:5(5Z,8Z,11Z,14Z,17Z)/20:4(5Z,8Z,11Z,14Z)) | cytosol | - | - | -
PLDAGAT_MYRS_EPA_ARA_PC_2_c: Phospholipid: diacylglycerol acyltransferase (14:0/20:5(5Z,8Z,11Z,14Z,17Z)/20:4(5Z,8Z,11Z,14Z)) | 1,2-Diacyl-sn-glycerol(14:0/20:5(5Z,8Z,11Z,14Z,17Z)) + Phosphatidylcholine(16:0/20:4(5Z,8Z,11Z,14Z)) -> 1-16:0-2-lysophosphatidylcholine + Triacylglycerol (14:0/20:5(5Z,8Z,11Z,14Z,17Z)/20:4(5Z,8Z,11Z,14Z)) | cytosol | - | - | -
PLDAGAT_MYRS_EPA_ARA_PC_4_c: Phospholipid: diacylglycerol acyltransferase (14:0/20:5(5Z,8Z,11Z,14Z,17Z)/20:4(5Z,8Z,11Z,14Z)) | 1,2-Diacyl-sn-glycerol(14:0/20:5(5Z,8Z,11Z,14Z,17Z)) + Phosphatidylcholine(18:0/20:4(5Z,8Z,11Z,14Z)) -> 1-18:0-2-lysophosphatidylcholine + Triacylglycerol (14:0/20:5(5Z,8Z,11Z,14Z,17Z)/20:4(5Z,8Z,11Z,14Z)) | cytosol | - | - | -
PLDAGAT_MYRS_EPA_ARA_PC_5_c: Phospholipid: diacylglycerol acyltransferase (14:0/20:5(5Z,8Z,11Z,14Z,17Z)/20:4(5Z,8Z,11Z,14Z)) | 1,2-Diacyl-sn-glycerol(14:0/20:5(5Z,8Z,11Z,14Z,17Z)) + Phosphatidylcholine(18:2(9Z,12Z)/20:4(5Z,8Z,11Z,14Z)) -> 1-18:2(9Z,12Z)-2-lysophosphatidylcholine + Triacylglycerol (14:0/20:5(5Z,8Z,11Z,14Z,17Z)/20:4(5Z,8Z,11Z,14Z)) | cytosol | - | - | -
PLDAGAT_MYRS_EPA_ARA_PC_6_c: Phospholipid: diacylglycerol acyltransferase (14:0/20:5(5Z,8Z,11Z,14Z,17Z)/20:4(5Z,8Z,11Z,14Z)) | 1,2-Diacyl-sn-glycerol(14:0/20:5(5Z,8Z,11Z,14Z,17Z)) + Phosphatidylcholine(18:1(9Z)/20:4(5Z,8Z,11Z,14Z)) -> 1-18:1(9Z)-2-lysophosphatidylcholine + Triacylglycerol (14:0/20:5(5Z,8Z,11Z,14Z,17Z)/20:4(5Z,8Z,11Z,14Z)) | cytosol | - | - | -
PLDAGAT_MYRS_EPA_ARA_PC_7_c: Phospholipid: diacylglycerol acyltransferase (14:0/20:5(5Z,8Z,11Z,14Z,17Z)/20:4(5Z,8Z,11Z,14Z)) | 1,2-Diacyl-sn-glycerol(14:0/20:5(5Z,8Z,11Z,14Z,17Z)) + Phosphatidylcholine(20:5(5Z,8Z,11Z,14Z,17Z)/20:4(5Z,8Z,11Z,14Z)) -> 1-20:5(5Z,8Z,11Z,14Z,17Z)-2-lysophosphatidylcholine + Triacylglycerol (14:0/20:5(5Z,8Z,11Z,14Z,17Z)/20:4(5Z,8Z,11Z,14Z)) | cytosol | - | - | -
PLDAGAT_MYRS_EPA_ARA_PC_8_c: Phospholipid: diacylglycerol acyltransferase (14:0/20:5(5Z,8Z,11Z,14Z,17Z)/20:4(5Z,8Z,11Z,14Z)) | 1,2-Diacyl-sn-glycerol(14:0/20:5(5Z,8Z,11Z,14Z,17Z)) + Phosphatidylcholine(22:6(4Z,7Z,10Z,13Z,16Z,19Z)/20:4(5Z,8Z,11Z,14Z)) -> 1-22:6(4Z,7Z,10Z,13Z,16Z,19Z)-2-lysophosphatidylcholine + Triacylglycerol (14:0/20:5(5Z,8Z,11Z,14Z,17Z)/20:4(5Z,8Z,11Z,14Z)) | cytosol | - | - | -
PLDAGAT_MYRS_EPA_ARA_PE_9_c: Phospholipid: diacylglycerol acyltransferase (14:0/20:5(5Z,8Z,11Z,14Z,17Z)/20:4(5Z,8Z,11Z,14Z)) | 1,2-Diacyl-sn-glycerol(14:0/20:5(5Z,8Z,11Z,14Z,17Z)) + Phosphatidylethanolamine(14:0/20:4(5Z,8Z,11Z,14Z)) -> 1-Acyl-sn-glycero-3-phosphoethanolamine (n-C14:0) + Triacylglycerol (14:0/20:5(5Z,8Z,11Z,14Z,17Z)/20:4(5Z,8Z,11Z,14Z)) | cytosol | - | - | -
PLDAGAT_MYRS_EPA_ARA_PE_12_c: Phospholipid: diacylglycerol acyltransferase (14:0/20:5(5Z,8Z,11Z,14Z,17Z)/20:4(5Z,8Z,11Z,14Z)) | 1,2-Diacyl-sn-glycerol(14:0/20:5(5Z,8Z,11Z,14Z,17Z)) + Phosphatidylethanolamine(18:0/20:4(5Z,8Z,11Z,14Z)) -> 1-Acyl-sn-glycero-3-phosphoethanolamine (n-C18:0) + Triacylglycerol (14:0/20:5(5Z,8Z,11Z,14Z,17Z)/20:4(5Z,8Z,11Z,14Z)) | cytosol | - | - | -
PLDAGAT_MYRS_EPA_ARA_PE_16_c: Phospholipid: diacylglycerol acyltransferase (14:0/20:5(5Z,8Z,11Z,14Z,17Z)/20:4(5Z,8Z,11Z,14Z)) | 1,2-Diacyl-sn-glycerol(14:0/20:5(5Z,8Z,11Z,14Z,17Z)) + Phosphatidylethanolamine(22:6(4Z,7Z,10Z,13Z,16Z,19Z)/20:4(5Z,8Z,11Z,14Z)) -> 1-22:6(4Z,7Z,10Z,13Z,16Z,19Z)-2-lysophosphatidylethanolamine + Triacylglycerol (14:0/20:5(5Z,8Z,11Z,14Z,17Z)/20:4(5Z,8Z,11Z,14Z)) | cytosol | - | - | -
PLDAGAT_MYRS_EPA_MYRS_PC_5_c: Phospholipid: diacylglycerol acyltransferase (14:0/20:5(5Z,8Z,11Z,14Z,17Z)/14:0) | 1,2-Diacyl-sn-glycerol(14:0/20:5(5Z,8Z,11Z,14Z,17Z)) + Phosphatidylcholine(18:1(9Z)/14:0) -> 1-18:1(9Z)-2-lysophosphatidylcholine + Triacylglycerol (14:0/20:5(5Z,8Z,11Z,14Z,17Z)/14:0) | cytosol | - | - | -
PLDAGAT_MYRS_EPA_MYRS_PC_8_c: Phospholipid: diacylglycerol acyltransferase (14:0/20:5(5Z,8Z,11Z,14Z,17Z)/14:0) | 1,2-Diacyl-sn-glycerol(14:0/20:5(5Z,8Z,11Z,14Z,17Z)) + Phosphatidylcholine(18:2(9Z,12Z)/14:0) -> 1-18:2(9Z,12Z)-2-lysophosphatidylcholine + Triacylglycerol (14:0/20:5(5Z,8Z,11Z,14Z,17Z)/14:0) | cytosol | - | - | -
PLDAGAT_MYRS_EPA_MYRS_PE_11_c: Phospholipid: diacylglycerol acyltransferase (14:0/20:5(5Z,8Z,11Z,14Z,17Z)/14:0) | 1,2-Diacyl-sn-glycerol(14:0/20:5(5Z,8Z,11Z,14Z,17Z)) + Phosphatidylethanolamine(16:1(9Z)/14:0) -> 1-Acyl-sn-glycero-3-phosphoethanolamine (n-C16:1) + Triacylglycerol (14:0/20:5(5Z,8Z,11Z,14Z,17Z)/14:0) | cytosol | - | - | -
PLDAGAT_MYRS_EPA_MYRS_PE_14_c: Phospholipid: diacylglycerol acyltransferase (14:0/20:5(5Z,8Z,11Z,14Z,17Z)/14:0) | 1,2-Diacyl-sn-glycerol(14:0/20:5(5Z,8Z,11Z,14Z,17Z)) + Phosphatidylethanolamine(20:5(5Z,8Z,11Z,14Z,17Z)/14:0) -> 1-20:5(5Z,8Z,11Z,14Z,17Z)-2-lysophosphatidylethanolamine + Triacylglycerol (14:0/20:5(5Z,8Z,11Z,14Z,17Z)/14:0) | cytosol | - | - | -
PLDAGAT_MYRS_EPA_MYRS_PE_15_c: Phospholipid: diacylglycerol acyltransferase (14:0/20:5(5Z,8Z,11Z,14Z,17Z)/14:0) | 1,2-Diacyl-sn-glycerol(14:0/20:5(5Z,8Z,11Z,14Z,17Z)) + Phosphatidylethanolamine(22:6(4Z,7Z,10Z,13Z,16Z,19Z)/14:0) -> 1-22:6(4Z,7Z,10Z,13Z,16Z,19Z)-2-lysophosphatidylethanolamine + Triacylglycerol (14:0/20:5(5Z,8Z,11Z,14Z,17Z)/14:0) | cytosol | - | - | -
PLDAGAT_OLE_PALM_HDE_PC_8_c: Phospholipid: diacylglycerol acyltransferase (18:1(9Z)/16:0/16:1(9Z)) | 1,2-Diacyl-sn-glycerol (1-(9Z)-octadecenoyl,2-hexadecanoyl, 18:1(9Z)/16:0) + Phosphatidylcholine(18:2(9Z,12Z)/16:1(9Z)) -> 1-18:2(9Z,12Z)-2-lysophosphatidylcholine + Triacylglycerol (18:1(9Z)/16:0/16:1(9Z)) | cytosol | - | - | -
PLDAGAT_OLE_PALM_HDE_PE_9_c: Phospholipid: diacylglycerol acyltransferase (18:1(9Z)/16:0/16:1(9Z)) | 1,2-Diacyl-sn-glycerol (1-(9Z)-octadecenoyl,2-hexadecanoyl, 18:1(9Z)/16:0) + Phosphatidylethanolamine(14:0/16:1(9Z)) -> 1-Acyl-sn-glycero-3-phosphoethanolamine (n-C14:0) + Triacylglycerol (18:1(9Z)/16:0/16:1(9Z)) | cytosol | - | - | -
PLDAGAT_OLE_PALM_HDE_PE_11_c: Phospholipid: diacylglycerol acyltransferase (18:1(9Z)/16:0/16:1(9Z)) | 1,2-Diacyl-sn-glycerol (1-(9Z)-octadecenoyl,2-hexadecanoyl, 18:1(9Z)/16:0) + Phosphatidylethanolamine (dihexadec-9enoyl, n-C16:1) -> 1-Acyl-sn-glycero-3-phosphoethanolamine (n-C16:1) + Triacylglycerol (18:1(9Z)/16:0/16:1(9Z)) | cytosol | - | - | -
PLDAGAT_OLE_PALM_HDE_PE_14_c: Phospholipid: diacylglycerol acyltransferase (18:1(9Z)/16:0/16:1(9Z)) | 1,2-Diacyl-sn-glycerol (1-(9Z)-octadecenoyl,2-hexadecanoyl, 18:1(9Z)/16:0) + Phosphatidylethanolamine(20:5(5Z,8Z,11Z,14Z,17Z)/16:1(9Z)) -> 1-20:5(5Z,8Z,11Z,14Z,17Z)-2-lysophosphatidylethanolamine + Triacylglycerol (18:1(9Z)/16:0/16:1(9Z)) | cytosol | - | - | -
PLDAGAT_OLE_PALM_HDE_PE_15_c: Phospholipid: diacylglycerol acyltransferase (18:1(9Z)/16:0/16:1(9Z)) | 1,2-Diacyl-sn-glycerol (1-(9Z)-octadecenoyl,2-hexadecanoyl, 18:1(9Z)/16:0) + Phosphatidylethanolamine(22:6(4Z,7Z,10Z,13Z,16Z,19Z)/16:1(9Z)) -> 1-22:6(4Z,7Z,10Z,13Z,16Z,19Z)-2-lysophosphatidylethanolamine + Triacylglycerol (18:1(9Z)/16:0/16:1(9Z)) | cytosol | - | - | -
PLDAGAT_HDE_ARA_PALM_PC_1_c: Phospholipid: diacylglycerol acyltransferase (16:1(9Z)/20:4(5Z,8Z,11Z,14Z)/16:0) | 1,2-Diacyl-sn-glycerol(16:1(9Z)/20:4(5Z,8Z,11Z,14Z)) + Phosphatidylcholine(14:0/16:0) -> 1-14:0-2-lysophosphatidylcholine + Triacylglycerol (16:1(9Z)/20:4(5Z,8Z,11Z,14Z)/16:0) | cytosol | - | - | -
PLDAGAT_HDE_ARA_PALM_PC_2_c: Phospholipid: diacylglycerol acyltransferase (16:1(9Z)/20:4(5Z,8Z,11Z,14Z)/16:0) | 1,2-Diacyl-sn-glycerol(16:1(9Z)/20:4(5Z,8Z,11Z,14Z)) + Phosphatidylcholine(16:0/16:0) -> 1-16:0-2-lysophosphatidylcholine + Triacylglycerol (16:1(9Z)/20:4(5Z,8Z,11Z,14Z)/16:0) | cytosol | - | - | -
PLDAGAT_HDE_ARA_PALM_PC_4_c: Phospholipid: diacylglycerol acyltransferase (16:1(9Z)/20:4(5Z,8Z,11Z,14Z)/16:0) | 1,2-Diacyl-sn-glycerol(16:1(9Z)/20:4(5Z,8Z,11Z,14Z)) + Phosphatidylcholine(18:0/16:0) -> 1-18:0-2-lysophosphatidylcholine + Triacylglycerol (16:1(9Z)/20:4(5Z,8Z,11Z,14Z)/16:0) | cytosol | - | - | -
PLDAGAT_HDE_ARA_PALM_PC_8_c: Phospholipid: diacylglycerol acyltransferase (16:1(9Z)/20:4(5Z,8Z,11Z,14Z)/16:0) | 1,2-Diacyl-sn-glycerol(16:1(9Z)/20:4(5Z,8Z,11Z,14Z)) + Phosphatidylcholine(18:2(9Z,12Z)/16:0) -> 1-18:2(9Z,12Z)-2-lysophosphatidylcholine + Triacylglycerol (16:1(9Z)/20:4(5Z,8Z,11Z,14Z)/16:0) | cytosol | - | - | -
PLDAGAT_HDE_ARA_PALM_PE_12_c: Phospholipid: diacylglycerol acyltransferase (16:1(9Z)/20:4(5Z,8Z,11Z,14Z)/16:0) | 1,2-Diacyl-sn-glycerol(16:1(9Z)/20:4(5Z,8Z,11Z,14Z)) + Phosphatidylethanolamine(18:0/16:0) -> 1-Acyl-sn-glycero-3-phosphoethanolamine (n-C18:0) + Triacylglycerol (16:1(9Z)/20:4(5Z,8Z,11Z,14Z)/16:0) | cytosol | - | - | -
PLDAGAT_HDE_ARA_PALM_PE_14_c: Phospholipid: diacylglycerol acyltransferase (16:1(9Z)/20:4(5Z,8Z,11Z,14Z)/16:0) | 1,2-Diacyl-sn-glycerol(16:1(9Z)/20:4(5Z,8Z,11Z,14Z)) + Phosphatidylethanolamine(20:5(5Z,8Z,11Z,14Z,17Z)/16:0) -> 1-20:5(5Z,8Z,11Z,14Z,17Z)-2-lysophosphatidylethanolamine + Triacylglycerol (16:1(9Z)/20:4(5Z,8Z,11Z,14Z)/16:0) | cytosol | - | - | -
PLDAGAT_HDE_MYRS_PALM_PC_1_c: Phospholipid: diacylglycerol acyltransferase (16:1(9Z)/14:0/16:0) | 1,2-Diacyl-sn-glycerol(16:1(9Z)/14:0) + Phosphatidylcholine(14:0/16:0) -> 1-14:0-2-lysophosphatidylcholine + Triacylglycerol (16:1(9Z)/14:0/16:0) | cytosol | - | - | -
PLDAGAT_HDE_MYRS_PALM_PC_2_c: Phospholipid: diacylglycerol acyltransferase (16:1(9Z)/14:0/16:0) | 1,2-Diacyl-sn-glycerol(16:1(9Z)/14:0) + Phosphatidylcholine(16:0/16:0) -> 1-16:0-2-lysophosphatidylcholine + Triacylglycerol (16:1(9Z)/14:0/16:0) | cytosol | - | - | -
PLDAGAT_HDE_MYRS_PALM_PC_5_c: Phospholipid: diacylglycerol acyltransferase (16:1(9Z)/14:0/16:0) | 1,2-Diacyl-sn-glycerol(16:1(9Z)/14:0) + Phosphatidylcholine(18:1(9Z)/16:0) -> 1-18:1(9Z)-2-lysophosphatidylcholine + Triacylglycerol (16:1(9Z)/14:0/16:0) | cytosol | - | - | -
PLDAGAT_HDE_MYRS_PALM_PC_8_c: Phospholipid: diacylglycerol acyltransferase (16:1(9Z)/14:0/16:0) | 1,2-Diacyl-sn-glycerol(16:1(9Z)/14:0) + Phosphatidylcholine(18:2(9Z,12Z)/16:0) -> 1-18:2(9Z,12Z)-2-lysophosphatidylcholine + Triacylglycerol (16:1(9Z)/14:0/16:0) | cytosol | - | - | -
PLDAGAT_HDE_MYRS_PALM_PE_9_c: Phospholipid: diacylglycerol acyltransferase (16:1(9Z)/14:0/16:0) | 1,2-Diacyl-sn-glycerol(16:1(9Z)/14:0) + Phosphatidylethanolamine(14:0/16:0) -> 1-Acyl-sn-glycero-3-phosphoethanolamine (n-C14:0) + Triacylglycerol (16:1(9Z)/14:0/16:0) | cytosol | - | - | -
PLDAGAT_HDE_MYRS_PALM_PE_10_c: Phospholipid: diacylglycerol acyltransferase (16:1(9Z)/14:0/16:0) | 1,2-Diacyl-sn-glycerol(16:1(9Z)/14:0) + Phosphatidylethanolamine (dihexadecanoyl, n-C16:0) -> 1-Acyl-sn-glycero-3-phosphoethanolamine (n-C16:0) + Triacylglycerol (16:1(9Z)/14:0/16:0) | cytosol | - | - | -
PLDAGAT_HDE_MYRS_PALM_PE_13_c: Phospholipid: diacylglycerol acyltransferase (16:1(9Z)/14:0/16:0) | 1,2-Diacyl-sn-glycerol(16:1(9Z)/14:0) + Phosphatidylethanolamine(18:1(9Z)/16:0) -> 1-Acyl-sn-glycero-3-phosphoethanolamine (n-C18:1) + Triacylglycerol (16:1(9Z)/14:0/16:0) | cytosol | - | - | -
PLDAGAT_PALM_PALM_PALM_PC_1_c: Phospholipid: diacylglycerol acyltransferase (16:0/16:0/16:0) | 1,2-Diacyl-sn-glycerol (dihexadecanoyl, n-C16:0) + Phosphatidylcholine(14:0/16:0) -> 1-14:0-2-lysophosphatidylcholine + Triacylglycerol (16:0/16:0/16:0) | cytosol | - | - | -
PLDAGAT_PALM_PALM_PALM_PC_5_c: Phospholipid: diacylglycerol acyltransferase (16:0/16:0/16:0) | 1,2-Diacyl-sn-glycerol (dihexadecanoyl, n-C16:0) + Phosphatidylcholine(18:1(9Z)/16:0) -> 1-18:1(9Z)-2-lysophosphatidylcholine + Triacylglycerol (16:0/16:0/16:0) | cytosol | - | - | -
PLDAGAT_PALM_PALM_PALM_PC_7_c: Phospholipid: diacylglycerol acyltransferase (16:0/16:0/16:0) | 1,2-Diacyl-sn-glycerol (dihexadecanoyl, n-C16:0) + Phosphatidylcholine(22:6(4Z,7Z,10Z,13Z,16Z,19Z)/16:0) -> 1-22:6(4Z,7Z,10Z,13Z,16Z,19Z)-2-lysophosphatidylcholine + Triacylglycerol (16:0/16:0/16:0) | cytosol | - | - | -
PLDAGAT_PALM_PALM_PALM_PE_9_c: Phospholipid: diacylglycerol acyltransferase (16:0/16:0/16:0) | 1,2-Diacyl-sn-glycerol (dihexadecanoyl, n-C16:0) + Phosphatidylethanolamine(14:0/16:0) -> 1-Acyl-sn-glycero-3-phosphoethanolamine (n-C14:0) + Triacylglycerol (16:0/16:0/16:0) | cytosol | - | - | -
PLDAGAT_PALM_PALM_PALM_PE_10_c: Phospholipid: diacylglycerol acyltransferase (16:0/16:0/16:0) | 1,2-Diacyl-sn-glycerol (dihexadecanoyl, n-C16:0) + Phosphatidylethanolamine (dihexadecanoyl, n-C16:0) -> 1-Acyl-sn-glycero-3-phosphoethanolamine (n-C16:0) + Triacylglycerol (16:0/16:0/16:0) | cytosol | - | - | -
PLDAGAT_PALM_PALM_PALM_PE_13_c: Phospholipid: diacylglycerol acyltransferase (16:0/16:0/16:0) | 1,2-Diacyl-sn-glycerol (dihexadecanoyl, n-C16:0) + Phosphatidylethanolamine(18:1(9Z)/16:0) -> 1-Acyl-sn-glycero-3-phosphoethanolamine (n-C18:1) + Triacylglycerol (16:0/16:0/16:0) | cytosol | - | - | -
PLDAGAT_PALM_PALM_PALM_PE_15_c: Phospholipid: diacylglycerol acyltransferase (16:0/16:0/16:0) | 1,2-Diacyl-sn-glycerol (dihexadecanoyl, n-C16:0) + Phosphatidylethanolamine(22:6(4Z,7Z,10Z,13Z,16Z,19Z)/16:0) -> 1-22:6(4Z,7Z,10Z,13Z,16Z,19Z)-2-lysophosphatidylethanolamine + Triacylglycerol (16:0/16:0/16:0) | cytosol | - | - | -
PLDAGAT_PALM_EPA_ARA_PC_1_c: Phospholipid: diacylglycerol acyltransferase (16:0/20:5(5Z,8Z,11Z,14Z,17Z)/20:4(5Z,8Z,11Z,14Z)) | 1,2-Diacyl-sn-glycerol(16:0/20:5(5Z,8Z,11Z,14Z,17Z)) + Phosphatidylcholine(14:0/20:4(5Z,8Z,11Z,14Z)) -> 1-14:0-2-lysophosphatidylcholine + Triacylglycerol (16:0/20:5(5Z,8Z,11Z,14Z,17Z)/20:4(5Z,8Z,11Z,14Z)) | cytosol | - | - | -
PLDAGAT_PALM_EPA_ARA_PC_2_c: Phospholipid: diacylglycerol acyltransferase (16:0/20:5(5Z,8Z,11Z,14Z,17Z)/20:4(5Z,8Z,11Z,14Z)) | 1,2-Diacyl-sn-glycerol(16:0/20:5(5Z,8Z,11Z,14Z,17Z)) + Phosphatidylcholine(16:0/20:4(5Z,8Z,11Z,14Z)) -> 1-16:0-2-lysophosphatidylcholine + Triacylglycerol (16:0/20:5(5Z,8Z,11Z,14Z,17Z)/20:4(5Z,8Z,11Z,14Z)) | cytosol | - | - | -
PLDAGAT_PALM_EPA_ARA_PC_3_c: Phospholipid: diacylglycerol acyltransferase (16:0/20:5(5Z,8Z,11Z,14Z,17Z)/20:4(5Z,8Z,11Z,14Z)) | 1,2-Diacyl-sn-glycerol(16:0/20:5(5Z,8Z,11Z,14Z,17Z)) + Phosphatidylcholine(16:1(9Z)/20:4(5Z,8Z,11Z,14Z)) -> 1-16:1(9Z)-2-lysophosphatidylcholine + Triacylglycerol (16:0/20:5(5Z,8Z,11Z,14Z,17Z)/20:4(5Z,8Z,11Z,14Z)) | cytosol | - | - | -
PLDAGAT_PALM_EPA_ARA_PC_4_c: Phospholipid: diacylglycerol acyltransferase (16:0/20:5(5Z,8Z,11Z,14Z,17Z)/20:4(5Z,8Z,11Z,14Z)) | 1,2-Diacyl-sn-glycerol(16:0/20:5(5Z,8Z,11Z,14Z,17Z)) + Phosphatidylcholine(18:0/20:4(5Z,8Z,11Z,14Z)) -> 1-18:0-2-lysophosphatidylcholine + Triacylglycerol (16:0/20:5(5Z,8Z,11Z,14Z,17Z)/20:4(5Z,8Z,11Z,14Z)) | cytosol | - | - | -
PLDAGAT_PALM_EPA_ARA_PC_5_c: Phospholipid: diacylglycerol acyltransferase (16:0/20:5(5Z,8Z,11Z,14Z,17Z)/20:4(5Z,8Z,11Z,14Z)) | 1,2-Diacyl-sn-glycerol(16:0/20:5(5Z,8Z,11Z,14Z,17Z)) + Phosphatidylcholine(18:2(9Z,12Z)/20:4(5Z,8Z,11Z,14Z)) -> 1-18:2(9Z,12Z)-2-lysophosphatidylcholine + Triacylglycerol (16:0/20:5(5Z,8Z,11Z,14Z,17Z)/20:4(5Z,8Z,11Z,14Z)) | cytosol | - | - | -
PLDAGAT_PALM_EPA_ARA_PC_6_c: Phospholipid: diacylglycerol acyltransferase (16:0/20:5(5Z,8Z,11Z,14Z,17Z)/20:4(5Z,8Z,11Z,14Z)) | 1,2-Diacyl-sn-glycerol(16:0/20:5(5Z,8Z,11Z,14Z,17Z)) + Phosphatidylcholine(18:1(9Z)/20:4(5Z,8Z,11Z,14Z)) -> 1-18:1(9Z)-2-lysophosphatidylcholine + Triacylglycerol (16:0/20:5(5Z,8Z,11Z,14Z,17Z)/20:4(5Z,8Z,11Z,14Z)) | cytosol | - | - | -